AGORA2 Enterobacter hormaechei FDAARGOS 68: Pyruvate metabolism
Organism: Enterobacter hormaechei FDAARGOS 68
25 reactions and 35 genes.

1. aldehyde dehydrogenase (aminoacetaldehyde, nad[c]) (AACGLYDH), EC 1.2.1.3
   Aminoacetaldehyde + Water + Nicotinamide adenine dinucleotide <=> Glycine + 2 proton + Nicotinamide adenine dinucleotide - reduced  (cytosol)
   Genes: Enterobacter_hormaechei_FDAARGOS_68__.RAST.CDS.2977 or Enterobacter_hormaechei_FDAARGOS_68__.RAST.CDS.586

2. acetoin dehydrogenase (ACTD), EC 1.1.1.5
   (R)-Acetoin + Nicotinamide adenine dinucleotide => Diacetyl + proton + Nicotinamide adenine dinucleotide - reduced  (cytosol)
   Genes: Enterobacter_hormaechei_FDAARGOS_68__.RAST.CDS.2965

3. 2-Oxogluterate synthase (AKGS), EC 1.2.4.2, 1.8.1.4, 2.3.1.61
   Carbon dioxide + Nicotinamide adenine dinucleotide - reduced + Succinyl-CoA => 2-Oxoglutarate + Coenzyme A + Nicotinamide adenine dinucleotide  (cytosol)
   Genes: Enterobacter_hormaechei_FDAARGOS_68__.RAST.CDS.2812 or Enterobacter_hormaechei_FDAARGOS_68__.RAST.CDS.2811

4. alcohol dehydrogenase (glycerol) (ALCD19), EC 1.1.1.1
   D-Glyceraldehyde + proton + Nicotinamide adenine dinucleotide - reduced <=> Glycerol + Nicotinamide adenine dinucleotide  (cytosol)
   Genes: Enterobacter_hormaechei_FDAARGOS_68__.RAST.CDS.311 or Enterobacter_hormaechei_FDAARGOS_68__.RAST.CDS.1903 or Enterobacter_hormaechei_FDAARGOS_68__.RAST.CDS.1713 or Enterobacter_hormaechei_FDAARGOS_68__.RAST.CDS.4104

5. Lactaldehyde Dehydrogenase (LCADi), EC 1.2.1.22
   Water + (S)-lactaldehyde + Nicotinamide adenine dinucleotide => 2 proton + L-lactate + Nicotinamide adenine dinucleotide - reduced  (cytosol)
   Genes: Enterobacter_hormaechei_FDAARGOS_68__.RAST.CDS.4292 or Enterobacter_hormaechei_FDAARGOS_68__.RAST.CDS.4209 or Enterobacter_hormaechei_FDAARGOS_68__.RAST.CDS.2038

6. L-Lactate dehydrogenase, irreversible (L_LACD)
   2 Ferricytochrome c + L-lactate => 2 Ferrocytochrome C + 2 proton + Pyruvate  (cytosol)
   Genes: Enterobacter_hormaechei_FDAARGOS_68__.RAST.CDS.4277

7. D-Lactate Dehydrogenase (LDH_D), EC 1.1.1.28
   D-lactate + Nicotinamide adenine dinucleotide <=> proton + Nicotinamide adenine dinucleotide - reduced + Pyruvate  (cytosol)
   Genes: Enterobacter_hormaechei_FDAARGOS_68__.RAST.CDS.1304 or Enterobacter_hormaechei_FDAARGOS_68__.RAST.CDS.2088

8. pyruvate formate lyase (PFL), EC 2.3.1.54
   Coenzyme A + Pyruvate => Acetyl-CoA + Formate  (cytosol)
   Genes: (Enterobacter_hormaechei_FDAARGOS_68__.RAST.CDS.2589 or Enterobacter_hormaechei_FDAARGOS_68__.RAST.CDS.405 or Enterobacter_hormaechei_FDAARGOS_68__.RAST.CDS.2700 or Enterobacter_hormaechei_FDAARGOS_68__.RAST.CDS.979) or (Enterobacter_hormaechei_FDAARGOS_68__.RAST.CDS.2590 or Enterobacter_hormaechei_FDAARGOS_68__.RAST.CDS.2699)

9. acetaldehyde dehydrogenase (acetylating) (ACALD), EC 1.2.1.10
   Acetaldehyde + Coenzyme A + Nicotinamide adenine dinucleotide <=> Acetyl-CoA + proton + Nicotinamide adenine dinucleotide - reduced  (cytosol)
   Genes: Enterobacter_hormaechei_FDAARGOS_68__.RAST.CDS.1713

10. Acetyl-CoA:carbon-dioxide ligase (ADP-forming) (ACCOACL), EC 6.4.1.2
   Acetyl-CoA + Carboxybiotin-carboxyl-carrier protein => Holocarboxylase (biotin covalent bound to Lys residue of apoC) + Malonyl-CoA  (cytosol)
   Genes: Enterobacter_hormaechei_FDAARGOS_68__.RAST.CDS.3290 and Enterobacter_hormaechei_FDAARGOS_68__.RAST.CDS.1167

11. Pyruvate-flavodoxin oxidoreductase (EC 1.2.7.-) (POR4), EC 1.2.7.1
   Acetyl-CoA + Carbon dioxide + Reduced ferredoxin <=> Coenzyme A + Oxidized ferredoxin + proton + Pyruvate  (cytosol)
   Genes: Enterobacter_hormaechei_FDAARGOS_68__.RAST.CDS.1838

12. pyruvate oxidase (POX), EC 1.2.2.2
   Water + Pyruvate + Ubiquinone-8 => Acetate + Carbon dioxide + Ubiquinol-8  (cytosol)
   Genes: Enterobacter_hormaechei_FDAARGOS_68__.RAST.CDS.2631

13. acetate kinase (ACKr), EC 2.7.2.1
   Acetate + ATP <=> Acetyl phosphate + ADP  (cytosol)
   Genes: Enterobacter_hormaechei_FDAARGOS_68__.RAST.CDS.404 or Enterobacter_hormaechei_FDAARGOS_68__.RAST.CDS.1192

14. acylphosphatase (2) (ACYP_2), EC 3.6.1.7
   Acetyl phosphate + Water => Acetate + proton + hydrogenphosphate  (cytosol)
   Genes: Enterobacter_hormaechei_FDAARGOS_68__.RAST.CDS.2529

15. phosphotransacetylase (PTAr), EC 2.3.1.8
   Acetyl-CoA + hydrogenphosphate <=> Acetyl phosphate + Coenzyme A  (cytosol)
   Genes: Enterobacter_hormaechei_FDAARGOS_68__.RAST.CDS.1191

16. pyruvate decarboxylase (PYRDC), EC 4.1.1.1
   proton + Pyruvate => Acetaldehyde + Carbon dioxide  (cytosol)
   Genes: Enterobacter_hormaechei_FDAARGOS_68__.RAST.CDS.1136

17. L-Lactate dehydrogenase (ubiquinone) (L_LACD2), EC 1.1.2.3
   L-lactate + Ubiquinone-8 => Pyruvate + Ubiquinol-8  (cytosol)
   Genes: Enterobacter_hormaechei_FDAARGOS_68__.RAST.CDS.4277

18. L-Lactate dehydrogenase (menaquinone) (L_LACD3), EC 1.1.2.3
   L-lactate + Menaquinone 8 => Menaquinol 8 + Pyruvate  (cytosol)
   Genes: Enterobacter_hormaechei_FDAARGOS_68__.RAST.CDS.4277

19. Malic Enzyme (NADP) (ME2), EC 1.1.1.40
   L-malate + Nicotinamide adenine dinucleotide phosphate => Carbon dioxide + Nicotinamide adenine dinucleotide phosphate - reduced + Pyruvate  (cytosol)
   Genes: Enterobacter_hormaechei_FDAARGOS_68__.RAST.CDS.1103

20. Methylglyoxal Synthase (MGSA), EC 4.2.3.3
   Dihydroxyacetone phosphate => methylglyoxal + hydrogenphosphate  (cytosol)
   Genes: Enterobacter_hormaechei_FDAARGOS_68__.RAST.CDS.2535

21. Lactoylglutathione Lyase (LGTHL), EC 4.4.1.5
   Reduced glutathione + methylglyoxal => (R)-S-lactoylglutathionate(1-)  (cytosol)
   Genes: Enterobacter_hormaechei_FDAARGOS_68__.RAST.CDS.2217

22. Hydroxyacylglutathione Hydrolase (GLYOX), EC 3.1.2.6
   Water + (R)-S-lactoylglutathionate(1-) => Reduced glutathione + proton + D-lactate  (cytosol)
   Genes: Enterobacter_hormaechei_FDAARGOS_68__.RAST.CDS.3268

23. D-Lactate dehydrogenase irreversible (D_LACD), EC 1.1.2.4, 1.1.2.5
   2 Ferricytochrome c + D-lactate => 2 Ferrocytochrome C + 2 proton + Pyruvate  (cytosol)
   Genes: Enterobacter_hormaechei_FDAARGOS_68__.RAST.CDS.2088 or Enterobacter_hormaechei_FDAARGOS_68__.RAST.CDS.1304

24. D-lactate dehydrogenase (LDH_D2), EC 1.1.2.4
   D-lactate + Ubiquinone-8 => Pyruvate + Ubiquinol-8  (cytosol)
   Genes: Enterobacter_hormaechei_FDAARGOS_68__.RAST.CDS.2088 or Enterobacter_hormaechei_FDAARGOS_68__.RAST.CDS.1304

25. phosphoenolpyruvate carboxylase, reversible (PPCr), EC 4.1.1.31
   proton + Oxaloacetate + hydrogenphosphate <=> Carbon dioxide + Water + Phosphoenolpyruvate  (cytosol)
   Genes: Enterobacter_hormaechei_FDAARGOS_68__.RAST.CDS.4253